Murein Biosynthesis in Escherichia coli str. K-12 substr. MG1655
Subsystem of iEco1339_MG1655 (laurashub/BMI206IndividualProject), a genome-scale metabolic model of Escherichia coli str. K-12 substr. MG1655. It holds 15 reactions and 10 genes.

1. murein polymerizing transglycosylase (r_MPTG)
   2 Undecaprenyl-diphospho-N-acetylmuramoyl-(N-acetylglucosamine)-L-ala-D-glu-meso-2,6-diaminopimeloyl-D-ala-D-ala [cytosol] => 2 H+ [cytosol] + two linked disacharide pentapeptide murein units (uncrosslinked, middle of chain) [periplasm] + 2 Undecaprenyl diphosphate [cytosol]
   Genes: (pbpC [b2519]) or (mrcB [b0149]) or (mrcA [b3396])

2. murein crosslinking transpeptidase 1A:(A2pm->D-ala) (periplasm) (r_MCTP1APP)
   two linked disacharide pentapeptide murein units (uncrosslinked, middle of chain) => D-Alanine + two disacharide linked murein units, pentapeptide crosslinked tetrapeptide (A2pm->D-ala) (middle of chain)  (periplasm)
   Genes: (ftsI [b0084]) or (mrdA [b0635]) or (mrcB [b0149]) or (mrcA [b3396])

3. murein D,D-carboxypeptidase (murein5px4p) (periplasm) (r_MDDCP1PP), EC 3.4.16.4
   H2O + two disacharide linked murein units, pentapeptide crosslinked tetrapeptide (A2pm->D-ala) (middle of chain) => D-Alanine + two disacharide linked murein units, tetrapeptide corsslinked tetrapeptide (A2pm->D-ala) (middle of chain)  (periplasm)
   Genes: (dacA [b0632]) or (dacB [b3182]) or (dacC [b0839]) or (dacD [b2010])

4. murein L,D-carboxypeptidase (murein5px4p) (periplasm) (r_MLDCP1APP), EC 3.4.17.13
   H2O + two disacharide linked murein units, pentapeptide crosslinked tetrapeptide (A2pm->D-ala) (middle of chain) => D-Alanyl-D-alanine + two disacharide linked murein units, tripeptide crosslinked tetrapeptide (A2pm->D-ala) (middle of chain)  (periplasm)
   Genes: NONE

5. murein crosslinking transpeptidase 1B:(A2pm->A2pm) (periplasm) (r_MCTP1BPP)
   two linked disacharide pentapeptide murein units (uncrosslinked, middle of chain) => D-Alanyl-D-alanine + two disacharide linked murein units, pentapeptide corsslinked tripeptide (A2pm->A2pm) (middle of chain)  (periplasm)
   Genes: (mrcB [b0149]) or (mrcA [b3396])

6. murein L,D-carboxypeptidase (murein5px3p) (periplasm) (r_MLDCP3APP), EC 3.4.17.13
   H2O + two disacharide linked murein units, pentapeptide corsslinked tripeptide (A2pm->A2pm) (middle of chain) => D-Alanyl-D-alanine + two disacharide linked murein units, tripeptide crosslinked tripeptide (A2pm->A2pm) (middle of chain)  (periplasm)
   Genes: NONE

7. murein D,D-carboxypeptidase (murein5p5p) (periplasm) (r_MDDCP3PP), EC 3.4.16.4
   H2O + two linked disacharide pentapeptide murein units (uncrosslinked, middle of chain) => D-Alanine + two linked disacharide pentapeptide and tetrapeptide murein units (uncrosslinked, middle of chain)  (periplasm)
   Genes: (dacA [b0632]) or (dacB [b3182]) or (dacC [b0839]) or (dacD [b2010])

8. murein D,D-carboxypeptidase (murein5p4p) (periplasm) (r_MDDCP4PP), EC 3.4.16.4
   H2O + two linked disacharide pentapeptide and tetrapeptide murein units (uncrosslinked, middle of chain) => D-Alanine + two linked disacharide tetrapeptide murein units (uncrosslinked, middle of chain)  (periplasm)
   Genes: (dacA [b0632]) or (dacB [b3182]) or (dacC [b0839]) or (dacD [b2010])

9. murein L,D-carboxypeptidase (murein4p4p) (periplasm) (r_MLDCP1BPP), EC 3.4.17.13
   H2O + two linked disacharide tetrapeptide murein units (uncrosslinked, middle of chain) => D-Alanine + two linked disacharide tetrapeptide and tripeptide murein units (uncrosslinked, middle of chain)  (periplasm)
   Genes: NONE

10. murein L,D-carboxypeptidase (murein4p3p) (periplasm) (r_MLDCP2BPP), EC 3.4.17.13
   H2O + two linked disacharide tetrapeptide and tripeptide murein units (uncrosslinked, middle of chain) => D-Alanine + two linked disacharide tripeptide murein units (uncrosslinked, middle of chain)  (periplasm)
   Genes: NONE

11. murein L,D-carboxypeptidase (murein5p5p) (periplasm) (r_MLDCP2APP), EC 3.4.17.13
   H2O + two linked disacharide pentapeptide murein units (uncrosslinked, middle of chain) => D-Alanyl-D-alanine + two linked disacharide pentapeptide and tripeptide murein units (uncrosslinked, middle of chain)  (periplasm)
   Genes: NONE

12. murein D,D-carboxypeptidase (murein5p3p) (periplasm) (r_MDDCP5PP), EC 3.4.16.4
   H2O + two linked disacharide pentapeptide and tripeptide murein units (uncrosslinked, middle of chain) => D-Alanine + two linked disacharide tetrapeptide and tripeptide murein units (uncrosslinked, middle of chain)  (periplasm)
   Genes: (dacA [b0632]) or (dacB [b3182]) or (dacC [b0839]) or (dacD [b2010])

13. murein polymerizing transglycosylase 2 (three linked units) (r_MPTG2)
   two linked disacharide pentapeptide murein units (uncrosslinked, middle of chain) [periplasm] + Undecaprenyl-diphospho-N-acetylmuramoyl-(N-acetylglucosamine)-L-ala-D-glu-meso-2,6-diaminopimeloyl-D-ala-D-ala [cytosol] => H+ [cytosol] + three linked disacharide pentapeptide murein units (uncrosslinked, middle of chain) [periplasm] + Undecaprenyl diphosphate [cytosol]
   Genes: (mrcB [b0149]) or (pbpC [b2519]) or (mrcA [b3396])

14. murein crosslinking transpeptidase 1A:(A2pm->D-ala) (periplasm) (r_MCTP2APP)
   three linked disacharide pentapeptide murein units (uncrosslinked, middle of chain) => 2 D-Alanine + three disacharide linked murein units (pentapeptide crosslinked tetrapeptide (A2pm->D-ala) tetrapeptide corsslinked tetrapeptide (A2pm->D-ala)) (middle of chain)  (periplasm)
   Genes: (ftsI [b0084]) or (mrdA [b0635]) or (mrcA [b3396]) or (mrcB [b0149])

15. murein D,D-carboxypeptidase (murein5px4px4p) (periplasm) (r_MDDCP2PP), EC 3.4.16.4
   H2O + three disacharide linked murein units (pentapeptide crosslinked tetrapeptide (A2pm->D-ala) tetrapeptide corsslinked tetrapeptide (A2pm->D-ala)) (middle of chain) => D-Alanine + three disacharide linked murein units (tetrapeptide crosslinked tetrapeptide (A2pm->D-ala) and tetrapeptide corsslinked tetrapeptide (A2pm->D-ala)) (middle of chain)  (periplasm)
   Genes: (dacA [b0632]) or (dacB [b3182]) or (dacC [b0839]) or (dacD [b2010])

Genes: ftsI, mrdA, mrcB, mrcA, dacA, dacB, dacC, dacD, NONE, pbpC